One subsystem of Path2Models BMID000000141812, a genome-scale metabolic model of Arthromitus sp. (strain SFB-mouse-Japan): 15 reactions and 10 genes.
The model assigns no subsystems; reactions are grouped by the KEGG pathway of their KEGG reaction, so a group may be only a fragment of its pathway. Arrows are two-way because the pipeline did not curate directions.

- H(+) + L-glutamine zwitterion + ADP + phosphate <-> NH4(+) + ATP + L-glutamate in the intracellular. L-Glutamate:ammonia ligase (ADP-forming) (EC 6.3.1.2), encoded by SFBM_1473. KEGG R00253.
- H2O + NADP(+) + L-glutamate <-> H(+) + NH4(+) + 2-oxoglutarate + NADPH in the intracellular. L-Glutamate:NADP+ oxidoreductase (deaminating) (EC 1.4.1.13, 1.4.1.2, 1.4.1.3, 1.4.1.4), encoded by SFBM_1232 or SFBM_0761. KEGG R00248.
- 2-oxoglutarate + 4-hydroxy-L-glutamate(1-) <-> L-glutamate + D-4-hydroxy-2-oxoglutarate in the intracellular. L-erythro-4-hydroxyglutamate:2-oxoglutarate aminotransferase (EC 2.6.1.1, 2.6.1.23), encoded by SFBM_0761. KEGG R05052.
- pyruvate + glyoxylate <-> D-4-hydroxy-2-oxoglutarate in the intracellular. D-4-Hydroxy-2-oxoglutarate glyoxylate-lyase (EC 4.1.1.3, 4.1.2.14, 4.1.3.16), encoded by SFBM_1184 or SFBM_1187. KEGG R00471.
- 4-hydroxy-L-glutamate(1-) + oxaloacetate <-> D-4-hydroxy-2-oxoglutarate + D-aspartate(1-) in the intracellular. D-Aspartate:2-oxoglutarate aminotransferase (EC 2.6.1.21), encoded by SFBM_0761. KEGG R05053.
- H2O + NAD(+) + L-glutamate <-> H(+) + NADH(2-) + NH4(+) + 2-oxoglutarate in the intracellular. L-glutamate:NAD+ oxidoreductase (deaminating) (EC 1.4.1.2, 1.4.1.3, 1.4.1.4), encoded by SFBM_1232 or SFBM_0761. KEGG R00243.
- H2O + 4-ammoniobutanal + NAD(+) <-> 2 H(+) + NADH(2-) + 4-aminobutanoate in the intracellular. 4-aminobutanal:NAD+ 1-oxidoreductase (EC 1.2.1.-, 1.2.1.19, 1.2.1.3), encoded by SFBM_0225. KEGG R02549.
- H2O + 4-ammoniobutanal + NADP(+) <-> 2 H(+) + 4-aminobutanoate + NADPH in the intracellular. 4-Aminobutyraldehyde:NAD+ oxidoreductase (EC 1.2.1.3), encoded by SFBM_0225. KEGG R01986.
- 2 H(+) + NADH(2-) + 4-acetamidobutanoate <-> 4-acetamidobutanal + H2O + NAD(+) in the intracellular. N4-Acetylaminobutanal:NAD+ oxidoreductase (EC 1.2.1.3), encoded by SFBM_0225. KEGG R05050.
- H(+) + creatinine + H2O <-> NH4(+) + N-methylhydantoin in the intracellular. Creatinine iminohydrolase (EC 3.5.4.1, 3.5.4.21), encoded by SFBM_1249. KEGG R02922.
- H2O + L-glutamine zwitterion <-> NH4(+) + L-glutamate in the intracellular. L-Glutamine amidohydrolase (EC 1.4.1.13, 1.4.7.1, 3.5.1.2, 3.5.1.38, 4.3.3.6, 6.3.5.4, 6.3.5.5), encoded by SFBM_1473. KEGG R00256.
- H(+) + S-adenosyl-L-methionine <-> CO(2) + S-adenosylmethioninaminium in the intracellular. S-adenosyl-L-methionine carboxy-lyase [(5-deoxy-5-adenosyl)(3-aminopropyl)methylsulfonium-forming] (EC 4.1.1.50), encoded by SFBM_0232. KEGG R00178.
- H(+) + spermidine(3+) + 5'-S-methyl-5'-thioadenosine <-> putrescine + S-adenosylmethioninaminium in the intracellular. S-adenosylmethioninamine:putrescine 3-aminopropyltransferase (EC 2.5.1.16), encoded by SFBM_0231. KEGG R01920.
- H(+) + 5'-S-methyl-5'-thioadenosine + spermine(4+) <-> spermidine(3+) + S-adenosylmethioninaminium in the intracellular. S-adenosylmethioninamine:spermidine 3-aminopropyltransferase (EC 2.5.1.16, 2.5.1.22), encoded by SFBM_0231. KEGG R02869.
- H2O + L-argininium(1+) <-> L-ornithinium(1+) + urea in the intracellular. L-Arginine amidinohydrolase (EC 3.5.3.1), encoded by SFBM_1230. KEGG R00551.

Subsystem: Arginine and proline metabolism